Isolated in Homo sapiens
Subsystem of blankName (saracardoso/Metabolic_Models), a genome-scale metabolic model of Homo sapiens. It holds 21 reactions and 474 genes.

- cocaine + H2O → benzoate + ecgonine-methyl ester + H+ in the cytosol. MAR08643 (EC 3.1.1.1, 3.1.1.84, 3.1.1.56), encoded by CES5A or CES3 or CES2 or CES1. Closed in the default model.
- cocaine + H2O → benzoate + ecgonine-methyl ester + H+ in the endoplasmic reticulum. MAR08645 (EC 3.1.1.84), encoded by CES2.
- H2O + isomaltose → 2 glucose in the extracellular. MAR09465 (EC 3.2.1.10), encoded by SI. PMID 17194452. Closed in the default model.
- hippurate + SAM → H+ + O-methylhippurate + SAH in the cytosol. MAR09474 (EC 2.1.1.6), encoded by COMT or LRRC51 or TOMT. PMID 4436409. Closed in the default model.
- 2 H2O + kinetensin → kinetensin 1-3 + kinetensin 4-8 + leucine in the extracellular. MAR09483 (EC 3.4.21.59), encoded by TPSD1 or TPSAB1 or TPSB2. PMID 1800960. Closed in the default model.
- GTP + L-hydroxylysine ⇌ GDP + 5-Phosphonooxy-L-lysine in the cytosol. MAR09801 (EC 2.7.1.81), encoded by HYKK.
- H2O + 5-Phosphonooxy-L-lysine → 2-aminoadipate 6-semialdehyde + H+ + NH3 + Pi in the cytosol. MAR09807 (EC 4.2.3.134), encoded by PHYKPL.
- H2O + lactose-6-phosphate → lactose + Pi in the extracellular. MAR09556 (EC 3.2.1.23), encoded by LCT and GLB1L and GLB1 and TMPPE. PMID 3109378. Closed in the default model.
- H2O + retinyl palmitate → H+ + palmitate + retinol in the extracellular. MAR09561, encoded by CLPS. PMID 10769148, 8017323.
- gamma-glutamyl-beta-cyanoalanine + H2O → glutamate + H+ + L-3-cyanoalanine in the extracellular. MAR09571 (EC 2.3.2.2), encoded by GGT5 or GGT1 or GGTLC2 or GGT7 or GGT2P or GGT6 or GGTLC3. PMID 1968061. Closed in the default model.
- glutamate + 2 H+ + L-3-cyanoalanine → CO2 + gamma-glutamyl-3-aminopropiononitrile + H2O in the extracellular. MAR09572 (EC 2.3.2.2), encoded by GGT5 or GGT1 or GGTLC2 or GGT7 or GGT2P or GGT6 or GGTLC3. PMID 1968061. Closed in the default model.
- ATP + 2 D-alanine → ADP + H+ + Pi + D-alanyl-D-alanine in the cytosol. Formation of Alanylalanine (EC 6.3.2.4), no gene assigned. Closed in the default model.
- H2O + D-alanyl-D-alanine ⇌ 2 alanine in the cytosol. Hydrolysis of Alanylalanine, encoded by CNDP2 or CNDP1. PMID 6993048, 4652039, 4919261, 20178671, 12473676.
- 2 [phosphorylase B] + 4 ATP → [phosphorylase A] + 4 ADP in the cytosol. MAR09488 (EC 2.7.11.19), encoded by (PHKA1 and PHKB and PHKG1) or PHKA2 or CALM2 or PHKG2 or CALM3 or CALM1. Closed in the default model.
- [phosphorylase A] + 4 H2O → 2 [phosphorylase B] + 4 H+ + 4 Pi in the cytosol. MAR09489 (EC 3.1.3.17), no gene assigned. Closed in the default model.
- MAM00190c + ATP → [myosin light chain]-phosphate + ADP in the cytosol. MAR09493 (EC 2.7.11.18), encoded by MYLK or MYLK2 or OBSL1 or MYLK3 or MYLK4. Closed in the default model.
- [myosin light chain]-phosphate + H2O → MAM00190c + H+ + Pi in the cytosol. MAR09494 (EC 3.1.3.53), no gene assigned. Closed in the default model.
- [pyruvate dehydrogenase (acetyl transferring)]-phosphate + H2O → [pyruvate dehydrogenase (acetyl transferring)] + Pi in the cytosol. MAR09516 (EC 3.1.3.43), encoded by PDP1 or PDP2.
- [pyruvate dehydrogenase (acetyl transferring)] + ATP → [pyruvate dehydrogenase (acetyl transferring)]-phosphate + ADP + H+ in the cytosol. MAR09517 (EC 2.7.11.2), encoded by PDK4 or PDK2 or PDK3 or PDK1.
- [protein] + ATP → ADP + phosphoprotein in the cytosol. MAR09577 (EC 2.7.11.1, 2.7.11.8, 2.7.11.9, 2.7.11.10, 2.7.11.11, 2.7.11.12, 2.7.11.13, 2.7.11.17, 2.7.11.21, 2.7.11.22, 2.7.11.24, 2.7.11.25, 2.7.11.30, 2.7.12.1, 2.7.12.2), encoded by (TGFBR1 and TGFBR2) or (IKBKB and CHUK) or (TRPM7 and TRPM6) or (CSNK2A2 and CSNK2A1) or (CDK8 and CDK19) or (RAF1 and BRAF) or CAMKK1 or PRKAR2B or MAP3K14 or MAP3K9 or CDKL3 or MARK4 or CDKL5 or CAMK1G or CDK11A or DYRK4 or MAP4K3 or MAP4K5 or CLK1 or PRKCH or VRK2 or MAP2K3 or DAPK2 or TRIO or MAPK9 or EIF2AK2 or CDK14 or CAMK2B or RIOK2 or CDK17 or WNK1 or HIPK2 or PKN2 or MAP2K4 or SLK or PRKCQ or CDK13 or PRKCZ or ROCK1 or MAST4 or MAPK6 or TESK2 or CSNK2A2 or CAMK2A or MAP4K4 or RPS6KA2 or MYO3B or PRKACA or RPS6KA6 or SPEG or MARK2 or STK10 or MAP3K13 or NUAK1 or MARK3 or MAP2K7 or PAK3 or ARAF or MKNK1 or MOK or STK17B or ULK2 or MAP3K4 or MAST2 or EIF2AK1 or NLK or AURKA or MAPKAPK5 or IRAK3 or MAP3K20 or MAP3K1 or MYO3A or SRPK1 or CDC7 or MAST3 or MKNK2 or MAPK1 or CDKL1 or VRK1 or RPS6KA5 or SGK2 or STK4 or CSNK2A1 or PAK5 or RIOK3 or PIM2 or CDK16 or STK24 or MAPK3 or SGK3 or RIPK2 or STK3 or MAP4K1 or DMPK or VRK3 or AURKC or DYRK1B or AKT2 or PRKD2 or MAST1 or CDK6 or PRKAG2 or LIMK1 or TESK1 or MAPK8 or BMPR1A or MAP3K8 or RPS6KB1 or PRKAR1A or MAP2K6 or MAPK10 or HIPK3 or CAMKK2 or MAK or MAPK14 or STK38 or CILK1 or PRP4K or TTK or CERT1 or CLK4 or CSNK1A1 or PRKAR2A or NEK11 or MAPKAPK3 or ACVR2B or NEK4 or ACVR1 or STK16 or PASK or STK25 or PRKD3 or AAK1 or MARK1 or AKT3 or CDK18 or NEK2 or RPS6KA1 or STK11 or SGK1 or NEK6 or NEK9 or MASTL or ACVR2A or CIT or PKN1 or CDK2 or ACVR1C or RIOK1 or GTF2F1 or STK35 or WNK4 or PRKCG or MAP2K2 or DYRK2 or PKMYT1 or EIF2AK4 or RIPK3 or PRKCSH or STK33 or PAK4 or MAP3K10 or PNCK or LATS1 or PRKAB2 or PRKAA1 or DSTYK or DCLK1 or CSNK1G2 or CDK7 or IRAK2 or CAMK1 or ROCK2 or ERN2 or STK26 or TAOK3 or SRPK2 or MAP3K7 or AMHR2 or CDK4 or ACVR1B or NEK3 or RPS6KC1 or CDK9 or PIM1 or RIPK1 or NEK1 or MAP2K5 or PAK6 or CDK15 or PRKG2 or BMPR1B or BMP2K or CDKL2 or ACVRL1 or MAP3K12 or TSSK4 or ULK3 or PDPK1 or MINK1 or CSNK1D or MAPK4 or HUNK or AKT1 or PLK4 or MAP3K6 or PRKACB or DYRK3 or MAP3K21 or CDC42BPA or CAMK2D or PLK2 or MYLK4 or TLK2 or CASK or TAF1 or PSKH2 or CAMK2G or PAK1 or ATM or CHEK1 or TAOK2 or LATS2 or CSNK1G3 or NEK7 or UHMK1 or CAMK4 or STK32B or PRKCA or LRRK1 or TNIK or TTN or CDK20 or MAPK13 or BUB1B or SMG1 or DYRK1A or PINK1 or PSKH1 or KALRN or PKN3 or BRSK1 or TAOK1 or SIK3 or NEK8 or RPS6KA4 or PRKAA2 or TSSK3 or MAPKAPK2 or HIPK1 or STK36 or NUAK2 or PRKCI or SNRK or PRKCD or STK17A or CDK5 or FASTK or PRKACG or WNK2 or MELK or STK32C or ILK or WEE1 or MAPK7 or PRKCB or PLK1 or CDK12 or DAPK3 or ULK4 or MAP4K2 or PBK or MLKL or MAP2K1 or CSNK1G1 or STK32A or BUB1 or MAP3K2 or SIK2 or CDK1 or DCLK2 or PRKCE or CDC42BPG or EIF2AK3 or TP53RK or MOS or OXSR1 or MAP3K11 or PLK3 or BRSK2 or ATR or RPS6KB2 or CLK2 or ULK1 or RPS6KA3 or TSSK6 or ERN1 or GAK or AURKB or CLK3 or CSNK1A1L or PAK2 or MAP3K15 or MAPK15 or LMTK1 or LIMK2 or CAMK1D or RIPK4 or TBK1 or CHEK2 or PRKX or IRAK1 or PRKD1 or SRPK3 or CDK10 or MAPK11 or PRKG1 or BCR or MAPK12 or PRKAR1B or SBK1 or LRRK2 or STK31 or PIK3R4 or WNK3 or DAPK1 or NEK5 or MAP3K5 or IRAK4 or PIM3 or TLK1 or STK39 or CDC42BPB or MAP3K3 or BMPR2 or WHR1 or CSNK2B or CDKL4 or TSSK2 or STK38L or TSSK1B or CSNK1E or WEE2 or CDK11B or CDK3 or PRKDC or IKBKE. Closed in the default model.
- H2O + phosphoprotein → [protein] + H+ + Pi in the cytosol. MAR09578 (EC 3.1.3.16), encoded by (PPP3CA and PPP3R1) or (PPP2R1A and PPP2CA) or (PPP2CB and PPP2R1A and PPP2R2A) or PPP5C or PHLPP2 or CTDP1 or PPP2R3A or PPP2R2C or DUSP13B or DUSP12 or PHLPP1 or SSH1 or PPEF1 or PPM1F or CDKN3 or PPM1A or PPP3CB or DUSP3 or PTPMT1 or DUSP16 or EPM2A or DUSP22 or PPM1G or PPP6C or PPP1R3C or DUSP1 or DUSP4 or PPP3CC or RPAP2 or STYXL1 or DUSP9 or PPP1R1B or ILKAP or DUSP26 or PPP1R1A or PPP2R1B or PPM1B or DUSP5 or DUSP6 or SSH2 or DUSP10 or DUSP11 or CTDSP1 or CTDSPL or DUSP15 or PPP4C or PPP1R3A or PPEF2 or PPP2R2B or DUSP2 or DUSP23 or SSU72 or DUSP19 or PPM1K or DUSP7 or PPM1M or UBLCP1 or DUSP18 or PPP2R3B or PPM1D or PPP1CA or SSH3 or PPM1E or CTDSP2 or PPP1R2 or DUSP8 or PPP1CC or PPP3R2 or DUSP28 or DUSP29 or DUSP21 or STYXL2 or PPP1CB or PGAM5 or DUSP14. Closed in the default model.